One subsystem of Escherichia coli str. K-12 substr. MG1655 merged with RP_model_1_1 (brsynth/rptools), a genome-scale metabolic model of Escherichia coli K-12: 8 reactions and 8 genes.
The model file names no subsystems; reactions are grouped by the subsystem or pathway that their identifiers have in BiGG, VMH, KEGG or MetaCyc, so a group may be only a fragment of its pathway.

- ATP + 4-amino-5-hydroxymethyl-2-methylpyrimidine → H(+) + ADP + 4-amino-2-methyl-5-(phosphooxymethyl)pyrimidine in the cytoplasm. R10A77C5A (EC 2.7.1.49), encoded by PDXK_ECOLI or THID_ECOLI.
- ATP + 4-amino-2-methyl-5-(phosphooxymethyl)pyrimidine → 4-amino-2-methyl-5-(diphosphonooxymethyl)pyrimidine + ADP in the cytoplasm. R81D753DC (EC 2.7.4.7), encoded by THID_ECOLI.
- H(+) + 4-amino-2-methyl-5-(diphosphonooxymethyl)pyrimidine + 4-methyl-5-(2-phosphonooxyethyl)-thiazole → diphosphate + thiamine phosphate in the cytoplasm. R13F29A9B (EC 2.5.1.3), encoded by THIE_ECOLI.
- ATP + thiamine phosphate → thiamine diphosphate + ADP in the cytoplasm. R5660F446 (EC 2.7.4.16), encoded by THIL_ECOLI.
- H2O + thiamine diphosphate → H(+) + thiamine phosphate + phosphate in the cytoplasm. R1F2654AC (EC 3.6.1.-, 3.6.1.15), encoded by NUDJ_ECOLI.
- H(+) + pyruvate + D-glyceraldehyde 3-phosphate → CO2 + 1-deoxy-D-xylulose 5-phosphate in the cytoplasm. R1D0E6BA2 (EC 2.2.1.7), encoded by DXS_ECOLI.
- ATP + thiamine → H(+) + thiamine phosphate + ADP in the cytoplasm. R4F4970AB (EC 2.7.1.89), encoded by THIK_ECOLI.
- ATP + 5-(2-hydroxyethyl)-4-methylthiazole → H(+) + ADP + 4-methyl-5-(2-phosphonooxyethyl)-thiazole in the cytoplasm. R973E9D4F (EC 2.7.1.50), encoded by THIM_ECOLI.

Genes: PDXK_ECOLI, THID_ECOLI, THIE_ECOLI, DXS_ECOLI, NUDJ_ECOLI, THIK_ECOLI, THIL_ECOLI, THIM_ECOLI

Subsystem: kegg:Thiamine metabolism